One subsystem of sma_target_model_sco (kaist-sbml/gem), a genome-scale metabolic model of an organism or community that the file does not name: 17 reactions and 16 genes.

1. O-acetylhomoserine (thiol)-lyase
   O-Acetyl-L-homoserine + Hydrogen sulfide <=> L-Homocysteine + Acetate + H+  (cytoplasm)
   Genes: SAP1_RS36375 or SAP1_RS17170

2. cystathionine gamma-synthase
   L-Cysteine + O-Acetyl-L-homoserine <=> L-Cystathionine + H+ + Acetate  (cytoplasm)
   Genes: SAP1_RS36375 or SAP1_RS17170

3. adenosylhomocysteinase
   S-Adenosyl-L-homocysteine + H2O <=> Adenosine + L-Homocysteine  (cytoplasm)
   Genes: SAP1_RS26125

4. homocysteine S-methyltransferase, EC 2.1.1, 2.1.1.10
   S-Adenosyl-L-methionine + L-Homocysteine => S-Adenosyl-L-homocysteine + L-Methionine + H+  (cytoplasm)
   Genes: SAP1_RS11130

5. methionine adenosyltransferase, EC 2.5.1.6
   H2O + L-Methionine + ATP => S-Adenosyl-L-methionine + Phosphate + Diphosphate  (cytoplasm)
   Genes: SAP1_RS35425

6. methionine synthase, EC 2.1.1.13
   L-Homocysteine + 5-Methyltetrahydrofolate => 5,6,7,8-Tetrahydrofolate + H+ + L-Methionine  (cytoplasm)
   Genes: SAP1_RS34345

7. 5-methyltetrahydropteroyltriglutamate-homocysteine S-methyltransferase, EC 2.1.1.14
   L-Homocysteine + 5-Methyltetrahydropteroyltri-L-glutamate => L-Methionine + Tetrahydropteroyltri-L-glutamate  (cytoplasm)
   Genes: SAP1_RS10795

8. homoserine O-succinyltransferase, EC 2.3.1.46
   Succinyl-CoA + L-Homoserine => Coenzyme A + O-Succinyl-L-homoserine  (cytoplasm)

9. O-succinylhomoserine lyase (L-cysteine), EC 2.5.1.48
   O-Succinyl-L-homoserine + L-Cysteine => L-Cystathionine + Succinate + H+  (cytoplasm)
   Genes: SAP1_RS36375 or SAP1_RS17170

10. O-succinylhomoserine lyase (H2S), EC 2.5.1.-, 2.5.1.48
   Hydrogen sulfide + O-Succinyl-L-homoserine => Succinate + H+ + L-Homocysteine  (cytoplasm)
   Genes: SAP1_RS36375 or SAP1_RS17170

11. O-succinylhomoserine lyase (elimination)
   H2O + O-Succinyl-L-homoserine => Succinate + H+ + 2-Oxobutanoate + Ammonium  (cytoplasm)
   Genes: SAP1_RS36375 or SAP1_RS17170

12. L-methionine-S-oxide reductase, EC 1.8.4.13, 1.8.4.14
   L-Methionine Sulfoxide + Reduced thioredoxin => H2O + L-Methionine + Oxidized thioredoxin  (cytoplasm)
   Genes: (SAP1_RS37830 and SAP1_RS17180) or SAP1_RS22335 or SAP1_RS14660 or SAP1_RS22335 or SAP1_RS14660

13. L-methionine-R-sulfoxide reductase, EC 1.8.4.14
   L-methionine-R-sulfoxide + Reduced thioredoxin => H2O + L-Methionine + Oxidized thioredoxin  (cytoplasm)
   Genes: (SAP1_RS37830 and SAP1_RS11600) or SAP1_RS22335 or SAP1_RS14660 or SAP1_RS22335 or SAP1_RS14660

14. spermidine synthase, EC 2.5.1.16
   S-Adenosylmethioninamine + Putrescine => H+ + Spermidine + 5-Methylthioadenosine  (cytoplasm)
   Genes: SAP1_RS23425

15. 5'-methylthioadenosine phosphorylase, EC 2.4.2.28
   5-Methylthioadenosine + Phosphate => Adenine + 5-Methylthio-5-deoxy-D-ribose 1-phosphate  (cytoplasm)
   Genes: SAP1_RS19065

16. 5-methylthioribose-1-phosphate isomerase, EC 5.3.1.23
   5-Methylthio-5-deoxy-D-ribose 1-phosphate <=> 5-Methylthio-5-deoxy-D-ribulose 1-phosphate  (cytoplasm)
   Genes: SAP1_RS26185 or SAP1_RS34300

17. spermine synthase, EC 2.5.1.16, 2.5.1.22
   S-Adenosylmethioninamine + Spermidine => 5-Methylthioadenosine + H+ + Spermine  (cytoplasm)
   Genes: SAP1_RS23425

Subsystem: Methionine Metabolism